L-Ndelta-acetylornithine biosynthesis in Bifidobacterium pseudocatenulatum DSM 20438 = JCM 1200 = LMG 10505
Subsystem of Generated by homology with MetaCyc database (JunGeng/Microbiota-D3), a genome-scale metabolic model of Bifidobacterium pseudocatenulatum DSM 20438 = JCM 1200 = LMG 10505. It holds 3 reactions and 3 genes.

- 2-oxoglutarate + L-ornithine ⇌ L-glutamate + L-glutamate-5-semialdehyde in the system. ornithine aminotransferase;ornithine delta-transaminase;ornithine delta-aminotransferase;ornithine-delta-aminotransferase (EC 2.6.1.13), encoded by BBPC_RS05310 [WP_033524037.1].
- ATP + L-glutamate → ADP + gamma-L-glutamyl 5-phosphate in the system. glutamate 5-kinase;gamma-glutamyl kinase (EC 2.7.2.11), encoded by proB [WP_004220121.1].
- gamma-L-glutamyl 5-phosphate + NADPH + H+ → L-glutamate-5-semialdehyde + NADP+ + phosphate in the system. glutamate-5-semialdehyde dehydrogenase;gamma-glutamyl phosphate reductase (EC 1.2.1.41), encoded by BBPC_RS05140 [WP_004222264.1].